EMBL GEMs Blautia obeum ATCC 29174: Cell Envelope Biosynthesis
Organism: Blautia obeum ATCC 29174
120 reactions and 41 genes.
The model file names no subsystems; reactions are grouped by the subsystem or pathway that their identifiers have in BiGG, VMH, KEGG or MetaCyc, so a group may be only a fragment of its pathway.

1. 3-oxoacyl-[acyl-carrier-protein] reductase (n-C4:0) (3OAR40), EC 1.1.1.100
   Acetoacetyl-ACP + H+ + NADPH ⇌ (3R)-3-Hydroxyacyl-[acyl-carrier protein] + NADP+  (cytosol)
   Genes: NQ503_RS00670 or NQ503_RS11390 or fabG

2. 3-hydroxyacyl-[acyl-carrier-protein] dehydratase (n-C4:0) (3HAD40), EC 4.2.1.58
   (3R)-3-Hydroxyacyl-[acyl-carrier protein] → But-2-enoyl-[acyl-carrier protein] + H2O  (cytosol)
   Genes: fabZ

3. Enoyl-[acyl-carrier-protein] reductase (NADH) (n-C4:0) (EAR40x), EC 2.3.1.-
   But-2-enoyl-[acyl-carrier protein] + H+ + NADH → Butyryl-ACP (n-C4:0ACP) + NAD+  (cytosol)
   Genes: fabK

4. 3-oxoacyl-[acyl-carrier-protein] synthase (n-C6:0) (3OAS60), EC 2.3.1.86
   Butyryl-ACP (n-C4:0ACP) + H+ + Malonyl-[acyl-carrier protein] → 3-Oxohexanoyl-[acyl-carrier protein] + Acyl carrier protein + CO2  (cytosol)
   Genes: NQ503_RS01435 or fabF

5. 3-oxoacyl-[acyl-carrier-protein] reductase (n-C6:0) (3OAR60), EC 2.3.1.86
   3-Oxohexanoyl-[acyl-carrier protein] + H+ + NADPH ⇌ (R)-3-Hydroxyhexanoyl-[acyl-carrier protein] + NADP+  (cytosol)
   Genes: NQ503_RS00670 or NQ503_RS11390 or fabG

6. 3-hydroxyacyl-[acyl-carrier-protein] dehydratase (n-C6:0) (3HAD60), EC 4.2.1.59
   (R)-3-Hydroxyhexanoyl-[acyl-carrier protein] → H2O + Trans-Hex-2-enoyl-[acyl-carrier protein]  (cytosol)
   Genes: fabZ

7. Enoyl-[acyl-carrier-protein] reductase (NADH) (n-C6:0) (EAR60x), EC 2.3.1.-
   H+ + NADH + Trans-Hex-2-enoyl-[acyl-carrier protein] → Hexanoyl-ACP (n-C6:0ACP) + NAD+  (cytosol)
   Genes: fabK

8. 3-oxoacyl-[acyl-carrier-protein] synthase (n-C8:0) (3OAS80), EC 2.3.1.86
   H+ + Hexanoyl-ACP (n-C6:0ACP) + Malonyl-[acyl-carrier protein] → 3-Oxooctanoyl-[acyl-carrier protein] + Acyl carrier protein + CO2  (cytosol)
   Genes: NQ503_RS01435 or fabF

9. 3-oxoacyl-[acyl-carrier-protein] reductase (n-C8:0) (3OAR80), EC 2.3.1.86
   3-Oxooctanoyl-[acyl-carrier protein] + H+ + NADPH ⇌ (R)-3-Hydroxyoctanoyl-[acyl-carrier protein] + NADP+  (cytosol)
   Genes: NQ503_RS00670 or NQ503_RS11390 or fabG

10. 3-hydroxyacyl-[acyl-carrier-protein] dehydratase (n-C8:0) (3HAD80), EC 4.2.1.59
   (R)-3-Hydroxyoctanoyl-[acyl-carrier protein] → H2O + Trans-Oct-2-enoyl-[acyl-carrier protein]  (cytosol)
   Genes: fabZ

11. Enoyl-[acyl-carrier-protein] reductase (NADH) (n-C8:0) (EAR80x), EC 2.3.1.-
   H+ + NADH + Trans-Oct-2-enoyl-[acyl-carrier protein] → NAD+ + Octanoyl-ACP (n-C8:0ACP)  (cytosol)
   Genes: fabK

12. 3-oxoacyl-[acyl-carrier-protein] synthase (n-C10:0) (3OAS100), EC 2.3.1.86
   H+ + Malonyl-[acyl-carrier protein] + Octanoyl-ACP (n-C8:0ACP) → 3-Oxodecanoyl-[acyl-carrier protein] + Acyl carrier protein + CO2  (cytosol)
   Genes: NQ503_RS01435 or fabF

13. 3-oxoacyl-[acyl-carrier-protein] reductase (n-C10:0) (3OAR100), EC 2.3.1.86
   3-Oxodecanoyl-[acyl-carrier protein] + H+ + NADPH ⇌ (R)-3-Hydroxydecanoyl-[acyl-carrier protein] + NADP+  (cytosol)
   Genes: NQ503_RS00670 or NQ503_RS11390 or fabG

14. 3-hydroxyacyl-[acyl-carrier-protein] dehydratase (n-C10:0) (3HAD100), EC 4.2.1.59
   (R)-3-Hydroxydecanoyl-[acyl-carrier protein] → H2O + Trans-Dec-2-enoyl-[acyl-carrier protein]  (cytosol)
   Genes: fabZ

15. Enoyl-[acyl-carrier-protein] reductase (NADH) (n-C10:0) (EAR100x), EC 2.3.1.-
   H+ + NADH + Trans-Dec-2-enoyl-[acyl-carrier protein] → Decanoyl-ACP (n-C10:0ACP) + NAD+  (cytosol)
   Genes: fabK

16. 3-oxoacyl-[acyl-carrier-protein] synthase (n-C12:0) (3OAS120), EC 2.3.1.86
   Decanoyl-ACP (n-C10:0ACP) + H+ + Malonyl-[acyl-carrier protein] → 3-Oxododecanoyl-[acyl-carrier protein] + Acyl carrier protein + CO2  (cytosol)
   Genes: NQ503_RS01435 or fabF

17. 3-oxoacyl-[acyl-carrier-protein] reductase (n-C12:0) (3OAR120), EC 2.3.1.86
   3-Oxododecanoyl-[acyl-carrier protein] + H+ + NADPH ⇌ (R)-3-Hydroxydodecanoyl-[acyl-carrier protein] + NADP+  (cytosol)
   Genes: NQ503_RS00670 or NQ503_RS11390 or fabG

18. 3-hydroxyacyl-[acyl-carrier-protein] dehydratase (n-C12:0) (3HAD120), EC 4.2.1.59
   (R)-3-Hydroxydodecanoyl-[acyl-carrier protein] → H2O + Trans-Dodec-2-enoyl-[acyl-carrier protein]  (cytosol)
   Genes: fabZ

19. Enoyl-[acyl-carrier-protein] reductase (NADH) (n-C12:0) (EAR120x), EC 2.3.1.-
   H+ + NADH + Trans-Dodec-2-enoyl-[acyl-carrier protein] → Dodecanoyl-ACP (n-C12:0ACP) + NAD+  (cytosol)
   Genes: fabK

20. 3-oxoacyl-[acyl-carrier-protein] synthase (n-C14:0) (3OAS140), EC 2.3.1.86
   Dodecanoyl-ACP (n-C12:0ACP) + H+ + Malonyl-[acyl-carrier protein] → 3-Oxotetradecanoyl-[acyl-carrier protein] + Acyl carrier protein + CO2  (cytosol)
   Genes: NQ503_RS01435 or fabF

21. 3-oxoacyl-[acyl-carrier-protein] reductase (n-C14:0) (3OAR140), EC 2.3.1.86
   3-Oxotetradecanoyl-[acyl-carrier protein] + H+ + NADPH ⇌ (R)-3-Hydroxytetradecanoyl-[acyl-carrier protein] + NADP+  (cytosol)
   Genes: NQ503_RS00670 or NQ503_RS11390 or fabG

22. 3-hydroxyacyl-[acyl-carrier-protein] dehydratase (n-C14:0) (3HAD140), EC 4.2.1.59
   (R)-3-Hydroxytetradecanoyl-[acyl-carrier protein] → H2O + Trans-Tetradec-2-enoyl-[acyl-carrier protein]  (cytosol)
   Genes: fabZ

23. Enoyl-[acyl-carrier-protein] reductase (NADH) (n-C14:0) (EAR140x), EC 2.3.1.-
   H+ + NADH + Trans-Tetradec-2-enoyl-[acyl-carrier protein] → Myristoyl-ACP (n-C14:0ACP) + NAD+  (cytosol)
   Genes: fabK

24. 3-oxoacyl-[acyl-carrier-protein] synthase (n-C16:0) (3OAS160), EC 2.3.1.86
   H+ + Malonyl-[acyl-carrier protein] + Myristoyl-ACP (n-C14:0ACP) → 3-Oxohexadecanoyl-[acyl-carrier protein] + Acyl carrier protein + CO2  (cytosol)
   Genes: NQ503_RS01435 or fabF

25. 3-oxoacyl-[acyl-carrier-protein] reductase (n-C16:0) (3OAR160), EC 2.3.1.86
   3-Oxohexadecanoyl-[acyl-carrier protein] + H+ + NADPH ⇌ R-3-hydroxypalmitoyl-[acyl-carrier protein] + NADP+  (cytosol)
   Genes: NQ503_RS00670 or NQ503_RS11390 or fabG

26. 3-hydroxyacyl-[acyl-carrier-protein] dehydratase (n-C16:0) (3HAD160), EC 4.2.1.59
   R-3-hydroxypalmitoyl-[acyl-carrier protein] → H2O + Trans-Hexadec-2-enoyl-[acyl-carrier protein]  (cytosol)
   Genes: fabZ

27. Enoyl-[acyl-carrier-protein] reductase (NADH) (n-C16:0) (EAR160x), EC 1.3.1.9
   H+ + NADH + Trans-Hexadec-2-enoyl-[acyl-carrier protein] → NAD+ + Palmitoyl-ACP (n-C16:0ACP)  (cytosol)
   Genes: fabK

28. 3-oxoacyl-[acyl-carrier-protein] synthase (n-C18:0) (3OAS180), EC 2.3.1.41
   H+ + Malonyl-[acyl-carrier protein] + Palmitoyl-ACP (n-C16:0ACP) → 3-Oxooctadecanoyl-[acyl-carrier protein] + Acyl carrier protein + CO2  (cytosol)
   Genes: NQ503_RS01435 or fabF

29. 3-oxoacyl-[acyl-carrier-protein] reductase (n-C18:0) (3OAR180), EC 1.1.1.100
   3-Oxooctadecanoyl-[acyl-carrier protein] + H+ + NADPH ⇌ (R)-3-Hydroxyoctadecanoyl-[acyl-carrier protein] + NADP+  (cytosol)
   Genes: NQ503_RS00670 or NQ503_RS11390 or fabG

30. 3-hydroxyacyl-[acyl-carrier-protein] dehydratase (n-C18:0) (3HAD180), EC 4.2.1.61
   (R)-3-Hydroxyoctadecanoyl-[acyl-carrier protein] → H2O + Trans-octadec-2-enoyl-[acyl-carrier protein]  (cytosol)
   Genes: fabZ

31. Enoyl-[acyl-carrier-protein] reductase (NADH) (n-C18:0) (EAR180x), EC 1.3.1.9
   H+ + NADH + Trans-octadec-2-enoyl-[acyl-carrier protein] → NAD+ + Octadecanoyl-ACP (n-C18:0ACP)  (cytosol)
   Genes: fabK

32. Acyl-[acyl-carrier-protein] synthetase (n-C14:0) (AACPS1), EC 6.2.1.20
   Acyl carrier protein + ATP + Tetradecanoate (n-C14:0) → AMP + Myristoyl-ACP (n-C14:0ACP) + Diphosphate  (cytosol)

33. Acyl-[acyl-carrier-protein] synthetase  (n-C14:1) (AACPS2), EC 6.2.1.20
   Acyl carrier protein + ATP + Tetradecenoate (n-C14:1) → AMP + Diphosphate + Cis-tetradec-7-enoyl-[acyl-carrier protein] (n-C14:1)  (cytosol)

34. 3-oxoacyl-[acyl-carrier-protein] synthase (n-C16:1) (3OAS161), EC 2.3.1.41
   H+ + Malonyl-[acyl-carrier protein] + Cis-tetradec-7-enoyl-[acyl-carrier protein] (n-C14:1) → 3-oxo-cis-palm-9-eoyl-[acyl-carrier protein] + Acyl carrier protein + CO2  (cytosol)
   Genes: NQ503_RS01435 or fabF

35. 3-oxoacyl-[acyl-carrier-protein] reductase (n-C16:1) (3OAR161), EC 1.1.1.100
   3-oxo-cis-palm-9-eoyl-[acyl-carrier protein] + H+ + NADPH → (R)-3-hydroxy-cis-palm-9-eoyl-[acyl-carrier protein] + NADP+  (cytosol)
   Genes: NQ503_RS00670 or NQ503_RS11390 or fabG

36. 3-hydroxyacyl-[acyl-carrier-protein] dehydratase (n-C16:1) (3HAD161), EC 4.2.1.61
   (R)-3-hydroxy-cis-palm-9-eoyl-[acyl-carrier protein] → H2O + Trans-3-cis-9-palmitoleoyl-[acyl-carrier protein]  (cytosol)
   Genes: fabZ

37. Enoyl-[acyl-carrier-protein] reductase (NADH) (n-C16:1) (EAR161x), EC 1.3.1.9
   H+ + NADH + Trans-3-cis-9-palmitoleoyl-[acyl-carrier protein] → Cis-hexadec-9-enoyl-[acyl-carrier protein] (n-C16:1) + NAD+  (cytosol)
   Genes: fabK

38. 3-oxoacyl-[acyl-carrier-protein] synthase (n-C18:1) (3OAS181), EC 2.3.1.179
   H+ + Cis-hexadec-9-enoyl-[acyl-carrier protein] (n-C16:1) + Malonyl-[acyl-carrier protein] → 3-oxo-cis-vacc-11-enoyl-[acyl-carrier protein] + Acyl carrier protein + CO2  (cytosol)
   Genes: NQ503_RS01435 or fabF

39. 3-oxoacyl-[acyl-carrier-protein] reductase (n-C18:1) (3OAR181), EC 1.1.1.100
   3-oxo-cis-vacc-11-enoyl-[acyl-carrier protein] + H+ + NADPH → (R)-3-hydroxy-cis-vacc-11-enoyl-[acyl-carrier protein] + NADP+  (cytosol)
   Genes: NQ503_RS00670 or NQ503_RS11390 or fabG

40. 3-hydroxyacyl-[acyl-carrier-protein] dehydratase (n-C18:1) (3HAD181), EC 4.2.1.61
   (R)-3-hydroxy-cis-vacc-11-enoyl-[acyl-carrier protein] → H2O + Trans-3-cis-11-vacceoyl-[acyl-carrier protein]  (cytosol)
   Genes: fabZ

41. Enoyl-[acyl-carrier-protein] reductase (NADH) (n-C18:1) (EAR181x), EC 1.3.1.9
   H+ + NADH + Trans-3-cis-11-vacceoyl-[acyl-carrier protein] → NAD+ + Cis-octadec-11-enoyl-[acyl-carrier protein] (n-C18:1)  (cytosol)
   Genes: fabK

42. Acyl-[acyl-carrier-protein] synthetase  (n-C16:0) (AACPS3), EC 6.2.1.20
   Acyl carrier protein + ATP + Hexadecanoate (n-C16:0) → AMP + Palmitoyl-ACP (n-C16:0ACP) + Diphosphate  (cytosol)

43. Acyl-[acyl-carrier-protein] synthetase  (n-C16:1) (AACPS4)
   Acyl carrier protein + ATP + Hexadecenoate (n-C16:1) → AMP + Cis-hexadec-9-enoyl-[acyl-carrier protein] (n-C16:1) + Diphosphate  (cytosol)

44. Acyl-[acyl-carrier-protein] synthetase  (n-C18:1) (AACPS5)
   Acyl carrier protein + ATP + Octadecenoate (n-C18:1) → AMP + Cis-octadec-11-enoyl-[acyl-carrier protein] (n-C18:1) + Diphosphate  (cytosol)

45. Acyl-[acyl-carrier-protein] synthetase  (n-C18:0) (AACPS6), EC 6.2.1.20
   Acyl carrier protein + ATP + Octadecanoate (n-C18:0) → AMP + Octadecanoyl-ACP (n-C18:0ACP) + Diphosphate  (cytosol)

46. Acyl-[acyl-carrier-protein] synthetase  (n-C12:0) (AACPS7), EC 6.2.1.
   Acyl carrier protein + ATP + Dodecanoate (n-C12:0) → AMP + Dodecanoyl-ACP (n-C12:0ACP) + Diphosphate  (cytosol)

47. Acyl-[acyl-carrier-protein] synthetase  (n-C10:0) (AACPS8), EC 6.2.1.20
   Acyl carrier protein + ATP + Decanoate (n-C10:0) → AMP + Decanoyl-ACP (n-C10:0ACP) + Diphosphate  (cytosol)

48. Acyl-[acyl-carrier-protein] synthetase  (n-C8:0) (AACPS9), EC 6.2.1.
   Acyl carrier protein + ATP + Octanoate (n-C8:0) → AMP + Octanoyl-ACP (n-C8:0ACP) + Diphosphate  (cytosol)

49. Trans-2-decenoyl-ACP isomerase (T2DECAI)
   Trans-Dec-2-enoyl-[acyl-carrier protein] ⇌ Cis-dec-3-enoyl-[acyl-carrier protein] (n-C10:1)  (cytosol)

50. 3-oxoacyl-[acyl-carrier-protein] synthase (n-C12:1) (3OAS121), EC 2.3.1.41
   Cis-dec-3-enoyl-[acyl-carrier protein] (n-C10:1) + H+ + Malonyl-[acyl-carrier protein] → 3-oxo-cis-dodec-5-enoyl-[acyl-carrier protein] + Acyl carrier protein + CO2  (cytosol)
   Genes: NQ503_RS01435 or fabF

51. 3-oxoacyl-[acyl-carrier-protein] reductase (n-C12:1) (3OAR121), EC 1.1.1.100
   3-oxo-cis-dodec-5-enoyl-[acyl-carrier protein] + H+ + NADPH → (R)-3-hydroxy-cis-dodec-5-enoyl-[acyl-carrier protein] + NADP+  (cytosol)
   Genes: NQ503_RS00670 or NQ503_RS11390 or fabG

52. 3-hydroxyacyl-[acyl-carrier-protein] dehydratase (n-C12:1) (3HAD121), EC 4.2.1.61
   (R)-3-hydroxy-cis-dodec-5-enoyl-[acyl-carrier protein] → H2O + Trans-3-cis-5-dodecenoyl-[acyl-carrier protein]  (cytosol)
   Genes: fabZ

53. Enoyl-[acyl-carrier-protein] reductase (NADH) (n-C12:1) (EAR121x), EC 1.3.1.9
   H+ + NADH + Trans-3-cis-5-dodecenoyl-[acyl-carrier protein] → Cis-dodec-5-enoyl-[acyl-carrier protein] (n-C12:1) + NAD+  (cytosol)
   Genes: fabK

54. 3-oxoacyl-[acyl-carrier-protein] synthase (n-C14:1) (3OAS141), EC 2.3.1.41
   Cis-dodec-5-enoyl-[acyl-carrier protein] (n-C12:1) + H+ + Malonyl-[acyl-carrier protein] → 3-oxo-cis-myristol-7-eoyl-[acyl-carrier protein] + Acyl carrier protein + CO2  (cytosol)
   Genes: NQ503_RS01435 or fabF

55. 3-oxoacyl-[acyl-carrier-protein] reductase (n-C14:1) (3OAR141), EC 1.1.1.100
   3-oxo-cis-myristol-7-eoyl-[acyl-carrier protein] + H+ + NADPH → (R)-3-hydroxy-cis-myristol-7-eoyl-[acyl-carrier protein] + NADP+  (cytosol)
   Genes: NQ503_RS00670 or NQ503_RS11390 or fabG

56. 3-hydroxyacyl-[acyl-carrier-protein] dehydratase (n-C14:1) (3HAD141), EC 4.2.1.61
   (R)-3-hydroxy-cis-myristol-7-eoyl-[acyl-carrier protein] → H2O + Trans-3-cis-7-myristoleoyl-[acyl-carrier protein]  (cytosol)
   Genes: fabZ

57. Enoyl-[acyl-carrier-protein] reductase (NADH) (n-C14:1) (EAR141x), EC 1.3.1.9
   H+ + NADH + Trans-3-cis-7-myristoleoyl-[acyl-carrier protein] → NAD+ + Cis-tetradec-7-enoyl-[acyl-carrier protein] (n-C14:1)  (cytosol)
   Genes: fabK

58. D-alanine-D-alanine ligase (reversible) (ALAALAr), EC 6.3.2.4
   2 D-Alanine + ATP ⇌ ADP + D-Alanyl-D-alanine + H+ + Phosphate  (cytosol)
   Genes: WP_005422753.1

59. UDP-N-acetylmuramoyl-L-alanyl-D-glutamyl-meso-2,6-diaminopimeloyl-D-alanyl-D-alanine synthetase (UGMDDS), EC 6.3.2.10
   D-Alanyl-D-alanine + ATP + UDP-N-acetylmuramoyl-L-alanyl-D-gamma-glutamyl-meso-2,6-diaminopimelate → ADP + H+ + Phosphate + UDP-N-acetylmuramoyl-L-alanyl-D-glutamyl-meso-2,6-diaminopimeloyl-D-alanyl-D-alanine  (cytosol)
   Genes: NQ503_RS15245

60. Phospho-N-acetylmuramoyl-pentapeptide-transferase (meso-2,6-diaminopimelate) (PAPPT3), EC 2.7.8.13
   Undecaprenyl phosphate + UDP-N-acetylmuramoyl-L-alanyl-D-glutamyl-meso-2,6-diaminopimeloyl-D-alanyl-D-alanine → Undecaprenyl-diphospho-N-acetylmuramoyl-L-alanyl-D-glutamyl-meso-2,6-diaminopimeloyl-D-alanyl-D-alanine + UMP  (cytosol)
   Genes: mraY

61. UDP-N-acetylglucosamine-N-acetylmuramyl-(pentapeptide)pyrophosphoryl-undecaprenol N-acetylglucosamine transferase (UAGPT3), EC 2.4.1.227
   UDP-N-acetyl-D-glucosamine + Undecaprenyl-diphospho-N-acetylmuramoyl-L-alanyl-D-glutamyl-meso-2,6-diaminopimeloyl-D-alanyl-D-alanine → H+ + Undecaprenyl-diphospho-N-acetylmuramoyl-(N-acetylglucosamine)-L-ala-D-glu-meso-2,6-diaminopimeloyl-D-ala-D-ala + UDP  (cytosol)
   Genes: NQ503_RS02215

62. PBP substrate translocator (UAAGMDt)
   Undecaprenyl-diphospho-N-acetylmuramoyl-(N-acetylglucosamine)-L-ala-D-glu-meso-2,6-diaminopimeloyl-D-ala-D-ala [cytosol] ⇌ Undecaprenyl-diphospho-N-acetylmuramoyl-(N-acetylglucosamine)-L-ala-D-glu-meso-2,6-diaminopimeloyl-D-ala-D-ala [extracellular space]

63. Murein polymerizing transglycosylase 2 (three linked units) (MPTG2ex)
   Two linked disacharide pentapeptide murein units (uncrosslinked, middle of chain) + Undecaprenyl-diphospho-N-acetylmuramoyl-(N-acetylglucosamine)-L-ala-D-glu-meso-2,6-diaminopimeloyl-D-ala-D-ala → H+ + Three linked disacharide pentapeptide murein units (uncrosslinked, middle of chain) + Undecaprenyl diphosphate  (extracellular space)
   Genes: NQ503_RS04025

64. Murein crosslinking transpeptidase 1A:(A2pm->D-ala) (periplasm) (MCTP2Aex)
   Three linked disacharide pentapeptide murein units (uncrosslinked, middle of chain) → 2 D-Alanine + Three disacharide linked murein units (pentapeptide crosslinked tetrapeptide (A2pm->D-ala) tetrapeptide corsslinked tetrapeptide (A2pm->D-ala)) (middle of chain)  (extracellular space)
   Genes: NQ503_RS04025

65. Murein D,D-carboxypeptidase (murein5px4px4p) (periplasm) (MDDCP2ex), EC 3.4.16.4
   H2O + Three disacharide linked murein units (pentapeptide crosslinked tetrapeptide (A2pm->D-ala) tetrapeptide corsslinked tetrapeptide (A2pm->D-ala)) (middle of chain) → D-Alanine + Three disacharide linked murein units (tetrapeptide crosslinked tetrapeptide (A2pm->D-ala) & tetrapeptide corsslinked tetrapeptide (A2pm->D-ala)) (middle of chain)  (extracellular space)
   Genes: WP_005424516.1 or NQ503_RS01560

66. Undecaprenyl-diphosphatase (periplasm) (UDCPDPex)
   H2O + Undecaprenyl diphosphate → H+ + Phosphate + Undecaprenyl phosphate  (extracellular space)
   Genes: NQ503_RS07900 or WP_044924768.1

67. Murein polymerizing transglycosylase (MPTGex)
   2 Undecaprenyl-diphospho-N-acetylmuramoyl-(N-acetylglucosamine)-L-ala-D-glu-meso-2,6-diaminopimeloyl-D-ala-D-ala → 2 H+ + Two linked disacharide pentapeptide murein units (uncrosslinked, middle of chain) + 2 Undecaprenyl diphosphate  (extracellular space)
   Genes: NQ503_RS04025

68. Murein crosslinking transpeptidase 1A:(A2pm->D-ala) (periplasm) (MCTP1Aex)
   Two linked disacharide pentapeptide murein units (uncrosslinked, middle of chain) → D-Alanine + Two disacharide linked murein units, pentapeptide crosslinked tetrapeptide (A2pm->D-ala) (middle of chain)  (extracellular space)
   Genes: NQ503_RS04025

69. Murein D,D-carboxypeptidase (murein5px4p) (periplasm) (MDDCP1ex), EC 3.4.16.4
   H2O + Two disacharide linked murein units, pentapeptide crosslinked tetrapeptide (A2pm->D-ala) (middle of chain) → D-Alanine + Two disacharide linked murein units, tetrapeptide corsslinked tetrapeptide (A2pm->D-ala) (middle of chain)  (extracellular space)
   Genes: WP_005424516.1 or NQ503_RS01560

70. Murein crosslinking transpeptidase 1B:(A2pm->A2pm) (periplasm) (MCTP1Bex)
   Two linked disacharide pentapeptide murein units (uncrosslinked, middle of chain) → D-Alanyl-D-alanine + Two disacharide linked murein units, pentapeptide corsslinked tripeptide (A2pm->A2pm) (middle of chain)  (extracellular space)
   Genes: NQ503_RS04025

71. Murein D,D-carboxypeptidase (murein5p5p) (periplasm) (MDDCP3ex), EC 3.4.16.4
   H2O + Two linked disacharide pentapeptide murein units (uncrosslinked, middle of chain) → D-Alanine + Two linked disacharide pentapeptide and tetrapeptide murein units (uncrosslinked, middle of chain)  (extracellular space)
   Genes: WP_005424516.1 or NQ503_RS01560

72. Murein D,D-carboxypeptidase (murein5p4p) (periplasm) (MDDCP4ex), EC 3.4.16.4
   H2O + Two linked disacharide pentapeptide and tetrapeptide murein units (uncrosslinked, middle of chain) → D-Alanine + Two linked disacharide tetrapeptide murein units (uncrosslinked, middle of chain)  (extracellular space)
   Genes: WP_005424516.1 or NQ503_RS01560

73. Fatty-acid-CoA ligase (decanoate transport via vectoral Co-A coupling) (FACOAL100t2pp)
   ATP [cytosol] + CoA [cytosol] + Decanoate (n-C10:0) [periplasm] + H+ [periplasm] → AMP [cytosol] + Decanoyl-CoA (n-C10:0CoA) [cytosol] + H+ [cytosol] + Diphosphate [cytosol]
   Genes: NQ503_RS14680

74. Fatty-acid-CoA thioesterase (decanoate) (FACOAE100), EC 3.1.2.2
   Decanoyl-CoA (n-C10:0CoA) + H2O → CoA + Decanoate (n-C10:0) + H+  (cytosol)

75. Fatty-acid-CoA ligase (dodecanoate transport via vectoral Co-A coupling) (FACOAL120t2pp)
   ATP [cytosol] + CoA [cytosol] + Dodecanoate (n-C12:0) [periplasm] + H+ [periplasm] → AMP [cytosol] + Dodecanoyl-CoA (n-C12:0CoA) [cytosol] + H+ [cytosol] + Diphosphate [cytosol]
   Genes: NQ503_RS14680

76. Fatty-acid-CoA thioesterase (dodecanoate) (FACOAE120), EC 3.1.2.2
   Dodecanoyl-CoA (n-C12:0CoA) + H2O → CoA + Dodecanoate (n-C12:0) + H+  (cytosol)

77. Fatty-acid-CoA ligase (tetradecanoate transport via vectoral Co-A coupling) (FACOAL140t2pp)
   ATP [cytosol] + CoA [cytosol] + H+ [periplasm] + Tetradecanoate (n-C14:0) [periplasm] → AMP [cytosol] + H+ [cytosol] + Diphosphate [cytosol] + Tetradecanoyl-CoA (n-C14:0CoA) [cytosol]
   Genes: NQ503_RS14680

78. Fatty-acid-CoA thioesterase (tetradecanoate) (FACOAE140), EC 3.1.2.2
   H2O + Tetradecanoyl-CoA (n-C14:0CoA) → CoA + H+ + Tetradecanoate (n-C14:0)  (cytosol)
   Genes: NQ503_RS02030

79. Fatty-acid-CoA ligase (tetradecenoate transport via vectoral Co-A coupling) (FACOAL141t2pp)
   ATP [cytosol] + CoA [cytosol] + H+ [periplasm] + Tetradecenoate (n-C14:1) [periplasm] → AMP [cytosol] + H+ [cytosol] + Diphosphate [cytosol] + Tetradecenoyl-CoA (n-C14:1CoA) [cytosol]
   Genes: NQ503_RS14680

80. Fatty-acid-CoA thioesterase (tetradecenoate) (FACOAE141)
   H2O + Tetradecenoyl-CoA (n-C14:1CoA) → CoA + H+ + Tetradecenoate (n-C14:1)  (cytosol)

81. Fatty-acid-CoA ligase (hexadecanoate transport via vectoral Co-A coupling) (FACOAL160t2pp)
   ATP [cytosol] + CoA [cytosol] + H+ [periplasm] + Hexadecanoate (n-C16:0) [periplasm] → AMP [cytosol] + H+ [cytosol] + Palmitoyl-CoA (n-C16:0CoA) [cytosol] + Diphosphate [cytosol]
   Genes: NQ503_RS14680

82. Fatty-acid-CoA thioesterase (hexadecanoate) (FACOAE160), EC 3.1.2.22
   H2O + Palmitoyl-CoA (n-C16:0CoA) → CoA + H+ + Hexadecanoate (n-C16:0)  (cytosol)
   Genes: NQ503_RS02030

83. Fatty-acid-CoA ligase (hexadecenoate transport via vectoral Co-A coupling) (FACOAL161t2pp)
   ATP [cytosol] + CoA [cytosol] + H+ [periplasm] + Hexadecenoate (n-C16:1) [periplasm] → AMP [cytosol] + H+ [cytosol] + Hexadecenoyl-CoA (n-C16:1CoA) [cytosol] + Diphosphate [cytosol]
   Genes: NQ503_RS14680

84. Fatty-acid-CoA thioesterase (hexadecenoate) (FACOAE161)
   H2O + Hexadecenoyl-CoA (n-C16:1CoA) → CoA + H+ + Hexadecenoate (n-C16:1)  (cytosol)
   Genes: NQ503_RS02030

85. Fatty-acid-CoA ligase (octadecanoate transport via vectoral Co-A coupling) (FACOAL180t2pp)
   ATP [cytosol] + CoA [cytosol] + H+ [periplasm] + Octadecanoate (n-C18:0) [periplasm] → AMP [cytosol] + H+ [cytosol] + Diphosphate [cytosol] + Stearoyl-CoA (n-C18:0CoA) [cytosol]
   Genes: NQ503_RS14680

86. Fatty-acid-CoA thioesterase (octadecanoate) (FACOAE180), EC 3.1.2.2
   H2O + Stearoyl-CoA (n-C18:0CoA) → CoA + H+ + Octadecanoate (n-C18:0)  (cytosol)

87. Fatty-acid-CoA ligase (octadecenoate transport via vectoral Co-A coupling) (FACOAL181t2pp)
   ATP [cytosol] + CoA [cytosol] + H+ [periplasm] + Octadecenoate (n-C18:1) [periplasm] → AMP [cytosol] + H+ [cytosol] + Octadecenoyl-CoA (n-C18:1CoA) [cytosol] + Diphosphate [cytosol]
   Genes: NQ503_RS14680

88. Fatty-acid-CoA thioesterase (octadecenoate) (FACOAE181)
   H2O + Octadecenoyl-CoA (n-C18:1CoA) → CoA + H+ + Octadecenoate (n-C18:1)  (cytosol)

89. Fatty-acid-CoA ligase (hexanoate transport via vectoral Co-A coupling) (FACOAL60t2pp)
   ATP [cytosol] + CoA [cytosol] + H+ [periplasm] + Hexanoate (n-C6:0) [periplasm] → AMP [cytosol] + H+ [cytosol] + Hexanoyl-CoA (n-C6:0CoA) [cytosol] + Diphosphate [cytosol]
   Genes: NQ503_RS14680

90. Fatty-acid-CoA thioesterase (hexanoate) (FACOAE60)
   H2O + Hexanoyl-CoA (n-C6:0CoA) → CoA + H+ + Hexanoate (n-C6:0)  (cytosol)

91. Fatty-acid-CoA ligase (octanoate transport via vectoral Co-A coupling) (FACOAL80t2pp)
   ATP [cytosol] + CoA [cytosol] + H+ [periplasm] + Octanoate (n-C8:0) [periplasm] → AMP [cytosol] + H+ [cytosol] + Octanoyl-CoA (n-C8:0CoA) [cytosol] + Diphosphate [cytosol]
   Genes: NQ503_RS14680

92. Fatty-acid-CoA thioesterase (octanoate) (FACOAE80)
   H2O + Octanoyl-CoA (n-C8:0CoA) → CoA + H+ + Octanoate (n-C8:0)  (cytosol)

93. Glucosamine-1-phosphate N-acetyltransferase (G1PACT), EC 2.3.1.157
   Acetyl-CoA + D-Glucosamine 1-phosphate → N-Acetyl-D-glucosamine 1-phosphate + CoA + H+  (cytosol)
   Genes: NQ503_RS10665

94. UDP-N-acetylglucosamine diphosphorylase (UAGDP), EC 2.7.7.23
   N-Acetyl-D-glucosamine 1-phosphate + H+ + UTP → Diphosphate + UDP-N-acetyl-D-glucosamine  (cytosol)
   Genes: NQ503_RS10665

95. UDP-N-acetylglucosamine 1-carboxyvinyltransferase (UAGCVT), EC 2.5.1.7
   Phosphoenolpyruvate + UDP-N-acetyl-D-glucosamine → Phosphate + UDP-N-acetyl-3-O-(1-carboxyvinyl)-D-glucosamine  (cytosol)
   Genes: NQ503_RS00060 or WP_044926211.1

96. UDP-N-acetylenolpyruvoylglucosamine reductase (UAPGR), EC 1.3.1.98
   H+ + NADPH + UDP-N-acetyl-3-O-(1-carboxyvinyl)-D-glucosamine → NADP+ + UDP-N-acetylmuramate  (cytosol)
   Genes: murB

97. UDP-N-acetylmuramoyl-L-alanine synthetase (UAMAS), EC 6.3.2.8
   L-Alanine + ATP + UDP-N-acetylmuramate → ADP + H+ + Phosphate + UDP-N-acetylmuramoyl-L-alanine  (cytosol)
   Genes: murC

98. UDP-N-acetylmuramoyl-L-alanyl-D-glutamate synthetase (UAMAGS), EC 6.3.2.9
   ATP + D-Glutamate + UDP-N-acetylmuramoyl-L-alanine → ADP + H+ + Phosphate + UDP-N-acetylmuramoyl-L-alanyl-D-glutamate  (cytosol)
   Genes: murD

99. UDP-N-acetylmuramoyl-L-alanyl-D-glutamyl-meso-2,6-diaminopimelate synthetase (UAAGDS), EC 6.3.2.13
   Meso-2,6-Diaminoheptanedioate + ATP + UDP-N-acetylmuramoyl-L-alanyl-D-glutamate → ADP + H+ + Phosphate + UDP-N-acetylmuramoyl-L-alanyl-D-gamma-glutamyl-meso-2,6-diaminopimelate  (cytosol)
   Genes: NQ503_RS14110 or NQ503_RS12725

100. Alpha-D-glucose cytidylyltransferase (G1PCTYT), EC 2.7.7.33
   CTP + D-Glucose 1-phosphate + H+ ⇌ Diphosphate + CDP-glucose  (cytosol)
   Genes: rfbF

101. CDP glucose 4 6 dehydratase (CDPGLC46DH), EC 4.2.1.45
   CDP-glucose → H2O + CDP-4-dehydro-6-deoxy-D-glucose  (cytosol)

102. CDP 4 dehydro 6 deoxyglucose reductase (CDP4D6DGLCRx)
   H+ + NADH + CDP-4-dehydro-6-deoxy-D-glucose → H2O + NAD+ + CDP-4-dehydro-3-6-dideoxy-D-glucose  (cytosol)

103. CDP abequose synthase (CDPABEQS)
   H+ + NADH + CDP-4-dehydro-3-6-dideoxy-D-glucose → NAD+ + CDP-abequose  (cytosol)

104. Abequosyl transferase (UDCPAT)
   CDP-abequose + Undecaprenyl diphosphate galactose-rhamnose-mannose → CDP + H+ + Undecaprenyl diphosphate galactose-rhamnose-mannose-abequose  (cytosol)

105. O-antigen Acetyl-Transferase (OACT)
   Acetyl-CoA + Undecaprenyl diphosphate galactose-rhamnose-mannose-abequose → CoA + Undecaprenyl diphosphate galactose-rhamnose-mannose-abequose-acetyl  (cytosol)

106. Glucose-1-phosphate thymidylyltransferase (G1PTT), EC 2.7.7.24
   DTTP + D-Glucose 1-phosphate + H+ → DTDPglucose + Diphosphate  (cytosol)
   Genes: rfbA or rfbF

107. DTDPglucose 4,6-dehydratase (TDPGDH), EC 4.2.1.46
   DTDPglucose → DTDP-4-dehydro-6-deoxy-D-glucose + H2O  (cytosol)
   Genes: NQ503_RS01525 or rfbG or NQ503_RS06190 or WP_005428637.1 or rfbB

108. DTDP-4-dehydrorhamnose 3,5-epimerase (TDPDRE), EC 5.1.3.13
   DTDP-4-dehydro-6-deoxy-D-glucose → DTDP-4-dehydro-6-deoxy-L-mannose  (cytosol)
   Genes: rfbC

109. DTDP-4-dehydrorhamnose reductase (TDPDRR), EC 1.1.1.133
   DTDP-4-dehydro-6-deoxy-L-mannose + H+ + NADPH → DTDP-L-rhamnose + NADP+  (cytosol)
   Genes: rfbD or rfbD

110. Rhamnosyl transferase (UDCPRT)
   DTDP-L-rhamnose + Undecaprenyl diphosphate galactose → DTDP + H+ + Undecaprenyl diphosphate galactose-rhamnose  (cytosol)

111. Mannosyl transferase (UDCPMT)
   GDP-D-mannose + Undecaprenyl diphosphate galactose-rhamnose → GDP + H+ + Undecaprenyl diphosphate galactose-rhamnose-mannose  (cytosol)

112. Glutamine-fructose-6-phosphate transaminase (GF6PTA), EC 2.6.1.16
   D-Fructose 6-phosphate + L-Glutamine → D-Glucosamine 6-phosphate + L-Glutamate  (cytosol)
   Genes: glmS

113. Phosphoglucosamine mutase (PGAMT), EC 5.4.2.10
   D-Glucosamine 1-phosphate ⇌ D-Glucosamine 6-phosphate  (cytosol)
   Genes: glmM

114. Glutamate racemase (GLUR), EC 5.1.1.3
   D-Glutamate ⇌ L-Glutamate  (cytosol)
   Genes: murI

115. Mannose-1-phosphate guanylyltransferase (GDP) (MAN1PT2), EC 2.7.7.22
   GDP + H+ + D-Mannose 1-phosphate → GDP-D-mannose + Phosphate  (cytosol)

116. Murein D,D-carboxypeptidase (murein5p3p) (periplasm) (MDDCP5ex), EC 3.4.16.4
   H2O + Two linked disacharide pentapeptide and tripeptide murein units (uncrosslinked, middle of chain) → D-Alanine + Two linked disacharide tetrapeptide and tripeptide murein units (uncrosslinked, middle of chain)  (extracellular space)
   Genes: WP_005424516.1 or NQ503_RS01560

117. Myo-inositol 1-phosphatase (MI1PP), EC 3.1.3.25
   H2O + 1D-myo-Inositol 1-phosphate → Myo-Inositol + Phosphate  (cytosol)
   Genes: WP_082246523.1

118. Undecaprenyl-diphosphatase (UDCPDP)
   H2O + Undecaprenyl diphosphate → H+ + Phosphate + Undecaprenyl phosphate  (cytosol)
   Genes: NQ503_RS07900 or NQ503_RS01235 or WP_044924768.1

119. Undecaprenol-phosphate galactosephosphotransferase (UDCPGT)
   2 H+ + Undecaprenyl phosphate + UDPgalactose → UMP + Undecaprenyl diphosphate galactose  (cytosol)

120. UDPglucose 6-dehydrogenase (UDPGD), EC 1.1.1.22
   H2O + 2 NAD+ + UDPglucose → 3 H+ + 2 NADH + UDP-D-glucuronate  (cytosol)
   Genes: NQ503_RS12400